Ubiquinone and other terpenoid-quinone biosynthesis in Bacteroides stercoris ATCC 43183
Subsystem of AGORA2 Bacteroides stercoris ATCC 43183, a genome-scale metabolic model of Bacteroides stercoris ATCC 43183, version 2.01. It holds 12 reactions and 13 genes.

- S-Adenosyl-L-methionine + 2-Octaprenyl-3-methyl-5-hydroxy-6-methoxy-1,4-benzoquinone <=> S-Adenosyl-L-homocysteine + Ubiquinone-8 in the cytosol. 3-demethylubiquinone-9 3-o-methyltransferase (EC 2.1.1.64), encoded by 449673.7.2043_11.peg or 449673.7.2043_11.peg.
- 2-Demethylmenaquinone 8 + S-Adenosyl-L-methionine <=> S-Adenosyl-L-homocysteine + H+ + Menaquinone 8 in the cytosol. S-adenosylmethione:2-demthylmenaquinone methyltransferase (menaquinone 8), encoded by 449673.7.624.peg or 449673.7.3185.peg.
- S-Adenosyl-L-methionine + Demethylphylloquinone <=> S-Adenosyl-L-homocysteine + H+ + phylloquinone in the cytosol. 2-heptaprenyl-1,4-naphthoquinone methyltransferase (EC 2.1.1.163) (EC 2.1.1.-), encoded by 449673.7.peg.3185 or 449673.7.peg.3185 or 449673.7.peg.624 or 449673.7.peg.624.
- chorismate <=> Isochorismate in the cytosol. isochorismate synthase (EC 5.4.99.6), encoded by 449673.7.761.peg.
- 2-Oxoglutarate + H+ + Isochorismate => 2-Succinyl-5-enolpyruvyl-6-hydroxy-3-cyclohexene-1-carboxylate + CO2 in the cytosol. 2-succinyl-5-enolpyruvyl-6-hydroxy-3-cyclohexene-1-carboxylic-acid synthase (EC 2.2.1.9), encoded by 449673.7.759.peg.
- 2-Succinyl-5-enolpyruvyl-6-hydroxy-3-cyclohexene-1-carboxylate => 2-Succinyl-6-hydroxy-2,4-cyclohexadiene-1-carboxylate + Pyruvate in the cytosol. 2-succinyl-6-hydroxy-2,4-cyclohexadiene-1-carboxylate synthase (EC 4.2.99.20), encoded by 449673.7.178.peg or 449673.7.2162.peg.
- 2-Succinyl-6-hydroxy-2,4-cyclohexadiene-1-carboxylate => H2O + o-Succinylbenzoate in the cytosol. O-succinylbenzoate-CoA synthase (EC 4.2.1.-), encoded by 449673.7.757.peg.
- O-Succinylbenzoyl-CoA => CoA + 1,4-Dihydroxy-2-naphthoate in the cytosol. naphthoate synthase (EC 4.1.3.36), encoded by 449673.7.758.peg.
- 1,4-Dihydroxy-2-naphthoate + Phytyl diphosphate <=> CO2 + Demethylphylloquinone + H+ + Diphosphate in the cytosol. 1,4-dihydroxy-2-naphthoate octaprenyltransferase (EC 2.5.1.74), encoded by 449673.7.peg.2733.
- 1,4-Dihydroxy-2-naphthoate + all-trans-Octaprenyl diphosphate => 2-Demethylmenaquinone 8 + CO2 + H+ + Diphosphate in the cytosol. 1,4-dihydroxy-2-naphthoate octaprenyltransferase, encoded by 449673.7.2733.peg.
- 1,4-Dihydroxy-2-naphthoate + H+ + all-trans-Octaprenyl diphosphate => 2-Demethylmenaquinol 8 + CO2 + Diphosphate in the cytosol. 1,4-dihydroxy-2-naphthoate octaprenyltransferase (EC 2.5.1.74), encoded by 449673.7.peg.2733.
- 2-Octaprenyl-6-hydroxyphenol + S-Adenosyl-L-methionine => 2-Octaprenyl-6-methoxyphenol + S-Adenosyl-L-homocysteine + H+ in the cytosol. 2-octaprenyl-6-hydroxyphenol methylase (EC 2.1.1.222, 2.1.1.64), encoded by 449673.7.2043_11.peg or 449673.7.2043_11.peg.

Genes: 449673.7.624.peg, 449673.7.3185.peg, 449673.7.peg.2733, 449673.7.2733.peg, 449673.7.2043_11.peg, 449673.7.761.peg, 449673.7.758.peg, 449673.7.peg.3185, 449673.7.peg.624, 449673.7.759.peg, 449673.7.178.peg, 449673.7.2162.peg, 449673.7.757.peg